# De Novo Triacylglycerol Biosynthesis TG(14:1(9Z)/18:0/20:4(8Z,11Z,14Z,17Z)) (SMP0064456, PW065466)

Organism: Mus musculus
Category: Metabolic

## Description
A triglyceride (TG, triacylglycerol, TAG, or triacylglyceride) is an ester derived from glycerol and three fatty acids. Triglycerides are the main constituents of body fat in humans and other animals, as well as vegetable fat. They are also present in the blood to enable the bidirectional transference of adipose fat and blood glucose from the liver, and are a major component of human skin oils (Wikipedia). De novo biosynthesis of triglycerides is also known as the phosphatidic acid pathway, and it is mainly associated with the liver and adipose tissue. All membrane-localized enzymes are coloured dark green in the image. First, dihydroxyacetone phosphate (or glycerone phosphate) from glycolysis is used by the cytosolic enzyme glycerol-3-phosphate dehydrogenase [NAD(+)] to synthesize sn-glycerol 3-phosphate. Second, the mitochondrial outer membrane enzyme glycerol-3-phosphate acyltransferase esterifies an acyl-group to the sn-1 position of sn-glycerol 3-phosphate to form 1-acyl-sn-glycerol 3-phosphate (lysophosphatidic acid or LPA). The next three steps are localized to the endoplasmic reticulum membrane. The enzyme 1-acyl-sn-glycerol-3-phosphate acyltransferase converts LPA into phosphatidic acid (1,2-diacyl-sn-glycerol 3-phosphate) by esterifying an acyl-group to the sn-2 position of the glycerol backbone. Next, magnesium-dependent phosphatidate phosphatase catalyzes the conversion of phosphatidic acid into diacylglycerol. Last, the enzyme diacylglycerol O-acyltransferase synthesizes triacylglycerol from diacylglycerol and a fatty acyl-CoA.

## Reactions and transport
1. NADH + Dihydroxyacetone phosphate + Hydrogen Ion => NAD + Glycerol 3-phosphate; enzyme: Glycerol-3-phosphate dehydrogenase [NAD(+)], cytoplasmic (Gpd1)
2. Myristoleoyl-CoA + Glycerol 3-phosphate => Coenzyme A + LPA(14:1(9Z)/0:0); enzyme: Glycerol-3-phosphate acyltransferase 1, mitochondrial (Gpam)
3. Transport: LPA(14:1(9Z)/0:0) [Mitochondrial Outer Membrane] => LPA(14:1(9Z)/0:0) [Endoplasmic Reticulum Membrane]
4. Stearoyl-CoA + LPA(14:1(9Z)/0:0) => Coenzyme A + PA(14:1(9Z)/18:0); enzyme: 1-acyl-sn-glycerol-3-phosphate acyltransferase beta (Agpat2)
5. Water + PA(14:1(9Z)/18:0) => DG(14:1(9Z)/18:0/0:0) + Phosphate; enzyme: Phosphatidate phosphatase LPIN1 (Lpin1)
6. DG(14:1(9Z)/18:0/0:0) + Eicosatetraenoyl-CoA => Coenzyme A + TG(14:1(9Z)/18:0/20:4(8Z,11Z,14Z,17Z)); enzyme: Diacylglycerol O-acyltransferase 1 (Dgat1)

## Linked pathways
Glycolysis via Dihydroxyacetone phosphate

## Proteins
Diacylglycerol O-acyltransferase 1 (Dgat1, Q9Z2A7); Glycerol-3-phosphate acyltransferase 1, mitochondrial (Gpam, Q61586); Phosphatidate phosphatase LPIN1 (Lpin1, Q91ZP3); 1-acyl-sn-glycerol-3-phosphate acyltransferase beta (Agpat2, Q8K3K7); Glycerol-3-phosphate dehydrogenase [NAD(+)], cytoplasmic (Gpd1, P13707)

## Metabolites
Coenzyme A; DG(14:1(9Z)/18:0/0:0); Dihydroxyacetone phosphate; Eicosatetraenoyl-CoA; Glycerol 3-phosphate; Hydrogen Ion; LPA(14:1(9Z)/0:0); Myristoleoyl-CoA; NAD; NADH; PA(14:1(9Z)/18:0); Phosphate; Stearoyl-CoA; TG(14:1(9Z)/18:0/20:4(8Z,11Z,14Z,17Z)); Water